One subsystem of SRR9205963.asm1 (Gibbons-Lab/2021_microbiome_course_data), a genome-scale metabolic model of an organism or community that the file does not name: 8 reactions and 5 genes.
The model file names no subsystems; reactions are grouped by the subsystem or pathway that their identifiers have in BiGG, VMH, KEGG or MetaCyc, so a group may be only a fragment of its pathway.

1. Murein polymerizing transglycosylase
   2 Undecaprenyl-diphospho-N-acetylmuramoyl-(N-acetylglucosamine)-L-ala-D-glu-meso-2,6-diaminopimeloyl-D-ala-D-ala [cytosol] -> 2 H+ [cytosol] + Two linked disacharide pentapeptide murein units (uncrosslinked, middle of chain) [periplasm] + 2 Undecaprenyl diphosphate [cytosol]
   Genes: k141_25_22 or k141_38_72 or k141_63_11 or (k141_25_22 and k141_63_11) or (k141_38_72 and k141_63_11)

2. Murein crosslinking transpeptidase 1A:(A2pm->D-ala) (periplasm)
   Two linked disacharide pentapeptide murein units (uncrosslinked, middle of chain) -> D-Alanine + Two disacharide linked murein units, pentapeptide crosslinked tetrapeptide (A2pm->D-ala) (middle of chain)  (periplasm)
   Genes: k141_38_72 or k141_42_81 or k141_63_10 or (k141_38_72 and k141_42_81)

3. Murein L,D-carboxypeptidase (murein5px4p) (periplasm), EC 3.4.17.13
   H2O + Two disacharide linked murein units, pentapeptide crosslinked tetrapeptide (A2pm->D-ala) (middle of chain) -> D-Alanyl-D-alanine + Two disacharide linked murein units, tripeptide crosslinked tetrapeptide (A2pm->D-ala) (middle of chain)  (periplasm)

4. Murein crosslinking transpeptidase 1B:(A2pm->A2pm) (periplasm)
   Two linked disacharide pentapeptide murein units (uncrosslinked, middle of chain) -> D-Alanyl-D-alanine + Two disacharide linked murein units, pentapeptide corsslinked tripeptide (A2pm->A2pm) (middle of chain)  (periplasm)
   Genes: k141_38_72 or k141_42_81 or k141_63_10

5. Murein L,D-carboxypeptidase (murein5px3p) (periplasm), EC 3.4.17.13
   H2O + Two disacharide linked murein units, pentapeptide corsslinked tripeptide (A2pm->A2pm) (middle of chain) -> D-Alanyl-D-alanine + Two disacharide linked murein units, tripeptide crosslinked tripeptide (A2pm->A2pm) (middle of chain)  (periplasm)

6. Murein polymerizing transglycosylase 2 (three linked units)
   Two linked disacharide pentapeptide murein units (uncrosslinked, middle of chain) [periplasm] + Undecaprenyl-diphospho-N-acetylmuramoyl-(N-acetylglucosamine)-L-ala-D-glu-meso-2,6-diaminopimeloyl-D-ala-D-ala [cytosol] -> H+ [cytosol] + Three linked disacharide pentapeptide murein units (uncrosslinked, middle of chain) [periplasm] + Undecaprenyl diphosphate [cytosol]
   Genes: k141_25_22 or k141_38_72 or k141_63_11 or (k141_25_22 and k141_63_11) or (k141_38_72 and k141_63_11)

7. Murein crosslinking transpeptidase 1A:(A2pm->D-ala) (periplasm)
   Three linked disacharide pentapeptide murein units (uncrosslinked, middle of chain) -> 2 D-Alanine + Three disacharide linked murein units (pentapeptide crosslinked tetrapeptide (A2pm->D-ala) tetrapeptide corsslinked tetrapeptide (A2pm->D-ala)) (middle of chain)  (periplasm)
   Genes: k141_38_72 or k141_42_81 or k141_63_10 or (k141_38_72 and k141_42_81)

8. Murein D,D-carboxypeptidase (murein5px4px4p) (periplasm), EC 3.4.16.4
   H2O + Three disacharide linked murein units (pentapeptide crosslinked tetrapeptide (A2pm->D-ala) tetrapeptide corsslinked tetrapeptide (A2pm->D-ala)) (middle of chain) -> D-Alanine + Three disacharide linked murein units (tetrapeptide crosslinked tetrapeptide (A2pm->D-ala) & tetrapeptide corsslinked tetrapeptide (A2pm->D-ala)) (middle of chain)  (periplasm)

Subsystem: Murein Biosynthesis